One subsystem of Lactobacillus plantarum strain HFC8 (Tjmoutinho/Lactobacillus), a genome-scale metabolic model of Lactiplantibacillus plantarum: 3 reactions and 5 genes.
The model file names no subsystems; reactions are grouped by the subsystem or pathway that their identifiers have in BiGG, VMH, KEGG or MetaCyc, so a group may be only a fragment of its pathway.

reaction | equation | compartment | EC | gene rule | PMID
ATP:D-fructose-6-phosphate 1-phosphotransferase | ATP + D-fructose-6-phosphate <=> ADP + H+ + D-fructose-1,6-bisphosphate | cytosol | 2.7.1.11 | 1590_._154_._peg_._410 or (1590_._154_._peg_._2685 or 1590_._154_._peg_._2920) | -
D-Fructose-1,6-bisphosphate 1-phosphohydrolase | H2O + D-fructose-1,6-bisphosphate => Phosphate + D-fructose-6-phosphate | cytosol | 3.1.3.11 | 1590_._154_._peg_._1020 | -
D-fructose-1,6-bisphosphate D-glyceraldehyde-3-phosphate-lyase (glycerone-phosphate-forming) | D-fructose-1,6-bisphosphate <=> Glycerone-phosphate + Glyceraldehyde3-phosphate | cytosol | 4.1.2.13 | 1590_._154_._peg_._2151 | -

Subsystem: Methane metabolism